One subsystem of Path2Models BMID000000142182, a genome-scale metabolic model of Mesorhizobium australicum (strain LMG 24608 / HAMBI 3006 / WSM2073): 3 reactions and 5 genes.
The model assigns no subsystems; reactions are grouped by the KEGG pathway of their KEGG reaction, so a group may be only a fragment of its pathway. Arrows are two-way because the pipeline did not curate directions.

1. 4-(2-Aminoethyl)-1,2-benzenediol:oxygen oxidoreductase(deaminating)(flavin-containing), EC 1.4.3.21, 1.4.3.4, 1.4.3.6, 1.4.9.2
   H2O + dopamine + dioxygen ⇌ 3,4-dihydroxyphenylacetaldehyde + NH4(+) + hydrogen peroxide  (intracellular)
   Genes: MESAU_RS07320

2. L-Tyrosine:oxygen oxidoreductase (deaminating), EC 1.4.3.2
   H(+) + H2O + dioxygen + L-tyrosine zwitterion ⇌ H(+) + NH4(+) + 3-(4-hydroxyphenyl)pyruvate + hydrogen peroxide  (intracellular)
   Genes: hisC or MESAU_RS11255 or MESAU_RS20290 or MESAU_RS23905

3. L-tyrosine:2-oxoglutarate aminotransferase, EC 2.6.1.1, 2.6.1.5, 2.6.1.57, 2.6.1.9
   2-oxoglutarate + L-tyrosine zwitterion ⇌ 3-(4-hydroxyphenyl)pyruvate + L-glutamate  (intracellular)
   Genes: MESAU_RS11255 or hisC or MESAU_RS23905 or MESAU_RS20290

Subsystem: Isoquinoline alkaloid biosynthesis